D-Alanine metabolism in Methylocystis parvus
Subsystem of iMJC1_nov23 (hanepira/GSMM_iMJC1), a genome-scale metabolic model of Methylocystis parvus. It holds 3 reactions and 1 gene.
The model file names no subsystems; reactions are grouped by the subsystem or pathway that their identifiers have in BiGG, VMH, KEGG or MetaCyc, so a group may be only a fragment of its pathway.

1. alanine racemase, EC 5.1.1.1
   L-Alanine <-> D-Alanine  (cytosol_0)
   Genes: OGR47_08855

2. D-Alanine:2-oxoglutarate aminotransferase, EC 2.6.1.21
   2-Oxoglutarate + D-Alanine <-> Pyruvate + D-Glutamate  (cytosol_0)

3. D-AlanineD-Alanine ligase (ADP-forming), EC 6.3.2.4
   ATP + 2 D-Alanine -> ADP + Phosphate + H+ + Ala-Ala  (cytosol_0)